A KEGG organism pathway
Organism: Sulfitobacter sp. S190 (Prokaryotes > Bacteria > Alphaproteobacteria > Sulfitobacter)
Projected from a reference pathway through KEGG orthologs, so not all of it need apply to this organism.
Only part of this genome's gene assignments is listed here.

Genes
dnaK (K3756_00500): molecular chaperone DnaK [K04043]
groL (K3756_03850): (GenBank) chaperonin GroEL [K04077; EC 5.6.1.7]
K3756_03720: gamma-glutamylcyclotransferase [K07232; EC 4.3.2.7]

This pathway is Integrated stress response (ISR) signaling pathway - Sulfitobacter sp. S190.
KEGG pathway susq04156
Class: Cellular Processes > Cell growth and death
